One subsystem of phaeogem Ectocarpus sp2 MALE, a genome-scale metabolic model of Ectocarpus: 3 reactions and 4 genes.

reaction | equation | compartment | EC | gene rule | PMID
ATP:acetate phosphotransferase | propanoate + ATP <-> propanoyl phosphate + ADP | cytosol | - | Ecto_sp2_M_contig340_8876_1 | -
RXN-15121 | (2Z)-2-aminobut-2-enoate -> 2-iminobutanoate | cytosol | - | - | -
RXN-15123 | 2-iminobutanoate + H2O + H+ -> 2-oxobutanoate + ammonium | cytosol | - | (Ecto_sp2_M_contig12415_1779_1 and Ecto_sp2_M_contig6604_13548_1) or (Ecto_sp2_M_contig12415_1779_1 and Ecto_sp2_M_contig6604_13548_1 and Ecto_sp2_M_contig12415_1778_1) | -

Subsystem: L-threonine degradation I